A KEGG organism pathway
Organism: Lactiplantibacillus plantarum WCFS1 (Prokaryotes > Bacteria > Bacilli > Lactiplantibacillus)
Genes are placed on KEGG's reference pathway by orthology. The organism may not use every step.

[Reaction sequence 1]
(1) D-Fructose 6-phosphate => D-Glucosamine 6-phosphate. L-Glutamine + D-Fructose 6-phosphate <=> L-Glutamate + D-Glucosamine 6-phosphate (R00768, EC 2.6.1.16). Catalysed by glutamine---fructose-6-phosphate transaminase (isomerizing): glmS1 (lp_0822).
(2) D-Glucosamine 6-phosphate <=> alpha-D-Glucosamine 1-phosphate. alpha-D-Glucosamine 1-phosphate <=> D-Glucosamine 6-phosphate (R02060, EC 5.4.2.10). Catalysed by phosphoglucosamine mutase: glmM (lp_0820).
(3) alpha-D-Glucosamine 1-phosphate => N-Acetyl-alpha-D-glucosamine 1-phosphate. Acetyl-CoA + alpha-D-Glucosamine 1-phosphate <=> CoA + N-Acetyl-alpha-D-glucosamine 1-phosphate (R05332, EC 2.3.1.157). Catalysed by bifunctional UDP-N-acetylglucosamine pyrophosphorylase / glucosamine-1-phosphate N-acetyltransferase: glmU (lp_0467).
(4) N-Acetyl-alpha-D-glucosamine 1-phosphate => UDP-N-acetyl-alpha-D-glucosamine. UTP + N-Acetyl-alpha-D-glucosamine 1-phosphate <=> Diphosphate + UDP-N-acetyl-alpha-D-glucosamine (R00416, EC 2.7.7.23). Catalysed by bifunctional UDP-N-acetylglucosamine pyrophosphorylase / glucosamine-1-phosphate N-acetyltransferase: glmU.
(5) UDP-N-acetyl-alpha-D-glucosamine => UDP-N-acetyl-3-(1-carboxyvinyl)-D-glucosamine. Phosphoenolpyruvate + UDP-N-acetyl-alpha-D-glucosamine <=> UDP-N-acetyl-3-(1-carboxyvinyl)-D-glucosamine + Orthophosphate (R00660, EC 2.5.1.7). Catalysed by UDP-N-acetylglucosamine 1-carboxyvinyltransferase: murA1 (lp_0510), murA2 (lp_2361).
(6) UDP-N-acetyl-3-(1-carboxyvinyl)-D-glucosamine => UDP-N-acetylmuramate. UDP-N-acetylmuramate + NAD+ <=> UDP-N-acetyl-3-(1-carboxyvinyl)-D-glucosamine + NADH + H+ (R03191, EC 1.3.1.98). Catalysed by UDP-N-acetylmuramate dehydrogenase: murB (lp_0814). Alternatively: UDP-N-acetylmuramate + NADP+ <=> UDP-N-acetyl-3-(1-carboxyvinyl)-D-glucosamine + NADPH + H+ (R03192, EC 1.3.1.98). Catalysed by UDP-N-acetylmuramate dehydrogenase: murB.

[Reaction sequence 2]
(1) alpha-D-Glucose => alpha-D-Glucose 6-phosphate. ATP + alpha-D-Glucose <=> ADP + alpha-D-Glucose 6-phosphate (R01786, EC 2.7.1.2). Catalysed by glucokinase: lp_1573.
(2) alpha-D-Glucose 6-phosphate <=> D-Glucose 1-phosphate. D-Glucose 1-phosphate <=> alpha-D-Glucose 6-phosphate (R00959, EC 5.4.2.2). Catalysed by phosphoglucomutase: pgm (lp_0764).
(3) D-Glucose 1-phosphate <=> UDP-glucose. UTP + D-Glucose 1-phosphate <=> Diphosphate + UDP-glucose (R00289, EC 2.7.7.9). Catalysed by UTP--glucose-1-phosphate uridylyltransferase: galU (lp_0757).

[Reaction sequence 3]
(1) alpha-D-Galactose => alpha-D-Galactose 1-phosphate. ATP + alpha-D-Galactose <=> ADP + alpha-D-Galactose 1-phosphate (R01092, EC 2.7.1.6). Catalysed by galactokinase: galK (lp_3482).
(2) alpha-D-Galactose 1-phosphate <=> UDP-alpha-D-galactose. UDP-glucose + alpha-D-Galactose 1-phosphate <=> D-Glucose 1-phosphate + UDP-alpha-D-galactose (R00955, EC 2.7.7.12). Catalysed by UDPglucose--hexose-1-phosphate uridylyltransferase: galT (lp_3480).

[Reaction sequence 4]
(1) UDP-glucose <=> UDP-alpha-D-galactose (R00291, EC 5.1.3.2). Catalysed by UDP-glucose 4-epimerase: galE1 (lp_0709), cps2D (lp_1200), cps4D (lp_2105), galE2 (lp_3481).
(2) UDP-alpha-D-galactose <=> UDP-alpha-D-galactofuranose (R00505, EC 5.4.99.9). Catalysed by UDP-galactopyranose mutase: glf1 (lp_1176), glf2 (lp_1219).

[Further reactions]
- D-Fructose 6-phosphate <=> D-Mannose 6-phosphate. D-Mannose 6-phosphate <=> D-Fructose 6-phosphate (R00772, EC 5.3.1.8). Catalysed by mannose-6-phosphate isomerase: pmi (lp_2384).
- D-Glucosamine 6-phosphate => D-Fructose 6-phosphate. D-Glucosamine 6-phosphate + H2O <=> D-Fructose 6-phosphate + Ammonia (R00765, EC 3.5.99.6). Catalysed by glucosamine-6-phosphate deaminase: nagB (lp_0226).
- UDP-N-acetyl-alpha-D-glucosamine <=> UDP-N-acetyl-D-mannosamine (R00420, EC 5.1.3.14). Catalysed by UDP-N-acetylglucosamine 2-epimerase (non-hydrolysing): lp_1173.
- N-Acetyl-D-mannosamine 6-phosphate <=> N-Acetyl-D-glucosamine 6-phosphate. N-Acetyl-D-glucosamine 6-phosphate <=> N-Acetyl-D-mannosamine 6-phosphate (R02087, EC 5.1.3.9). Catalysed by N-acylglucosamine-6-phosphate 2-epimerase: nanE (lp_3571).
- N-Acetyl-D-glucosamine 6-phosphate => D-Glucosamine 6-phosphate. N-Acetyl-D-glucosamine 6-phosphate + H2O <=> D-Glucosamine 6-phosphate + Acetate (R02059, EC 3.5.1.25). Catalysed by N-acetylglucosamine-6-phosphate deacetylase: nagA (lp_0562).
- N-Acetyl-D-glucosamine => N-Acetyl-D-glucosamine 6-phosphate. Protein N(pi)-phospho-L-histidine + N-Acetyl-D-glucosamine <=> Protein histidine + N-Acetyl-D-glucosamine 6-phosphate (R05199, EC 2.7.1.193). Catalysed by sugar PTS system EIIA component: pts32A (lp_3520), pts11A (lp_0884), pts23A (lp_3008); N-acetylglucosamine PTS system EIICBA or EIICB component: pts18CBA (lp_2531), pts22CBA (lp_2969).
- Chitobiose => N-Acetyl-D-glucosamine. Chitobiose + H2O <=> 2 N-Acetyl-D-glucosamine (R00022, EC 3.2.1.52). Catalysed by hexosaminidase: gcnA (lp_3645).
- N-Acetylmuramic acid 6-phosphate <=> N-Acetyl-D-glucosamine 6-phosphate. (R)-Lactate + N-Acetyl-D-glucosamine 6-phosphate <=> N-Acetylmuramic acid 6-phosphate + H2O (R08555, EC 4.2.1.126). Catalysed by N-acetylmuramic acid 6-phosphate etherase: lp_3508, lp_3523.
- N-Acetylmuramate => N-Acetylmuramic acid 6-phosphate. N-Acetylmuramate + Protein N(pi)-phospho-L-histidine <=> N-Acetylmuramic acid 6-phosphate + Protein histidine (R08559, EC 2.7.1.192). Catalysed by sugar PTS system EIIA component: pts32A, pts11A, pts23A.
- alpha-D-Glucose 6-phosphate <=> beta-D-Fructose 6-phosphate (R02740, EC 5.3.1.9). Catalysed by glucose-6-phosphate isomerase: pgi (lp_2502).
- alpha-D-Glucose 6-phosphate <=> D-Fructose 6-phosphate (R13199, EC 5.3.1.9). Catalysed by glucose-6-phosphate isomerase: pgi.
- D-Glucose 1-phosphate <=> ADP-glucose. ATP + D-Glucose 1-phosphate <=> Diphosphate + ADP-glucose (R00948, EC 2.7.7.27). Catalysed by glucose-1-phosphate adenylyltransferase: glgC (lp_0021), glgD (lp_0022).
- UDP-L-arabinose <=> UDP-L-arabinofuranose (R09009, EC 5.4.99.9). Catalysed by UDP-galactopyranose mutase: glf1, glf2.
- D-Mannose => D-Mannose 6-phosphate. Protein N(pi)-phospho-L-histidine + D-Mannose <=> Protein histidine + D-Mannose 6-phosphate (R02630, EC 2.7.1.191). Catalysed by mannose PTS system EIIA component: pts10A (lp_0586); mannose PTS system EIIAB component: pts9AB (lp_0575); mannose PTS system EIIC component: pts9C (lp_0576); mannose PTS system EIID component: pts9D (lp_0577).
- D-Fructose => D-Fructose 6-phosphate. ATP + D-Fructose <=> ADP + D-Fructose 6-phosphate (R00760, EC 2.7.1.4). Catalysed by fructokinase: sacK1 (lp_0184), sacK2 (lp_3637).
- D-Glucose => alpha-D-Glucose 6-phosphate. Protein N(pi)-phospho-L-histidine + D-Glucose <=> Protein histidine + alpha-D-Glucose 6-phosphate (R02738, EC 2.7.1.199). Catalysed by sugar PTS system EIIA component: pts32A, pts11A, pts23A.

[Other genes on the map]
- nanA (lp_3568): N-acetylneuraminate lyase [K01639; EC 4.1.3.3]

[Compounds on the reference map, across all species]
UDP-glucose; D-Glucose; UDP-N-acetyl-alpha-D-glucosamine; UDP-alpha-D-galactose; D-Fructose 6-phosphate; D-Fructose; GDP-mannose; D-Glucose 1-phosphate; CMP-N-acetylneuraminate; N-Acetyl-D-glucosamine; D-Mannose; UDP-glucuronate; D-Xylose; UDP-D-xylose; D-Glucuronate; UDP-N-acetyl-D-galactosamine; D-Arabinose; L-Arabinose; alpha-D-Glucose; N-Acetylneuraminate; D-Mannose 6-phosphate; GDP-L-fucose; D-Glucosamine; D-Galacturonate; D-Glucosamine 6-phosphate; N-Acetyl-D-glucosamine 6-phosphate; GDP-glucose; alpha-D-Galactose 1-phosphate; Chitin; ADP-glucose; CDP-glucose; UDP-D-galacturonate; D-Mannose 1-phosphate; N-Acetyl-D-mannosamine; alpha-D-Glucose 6-phosphate; Pectin; Chitosan; UDP-L-arabinose; GDP-D-mannuronate; alpha-D-Galactose; Ferricytochrome b5; Ferrocytochrome b5; L-Fucose; UDP-N-acetylmuramate; N-Acetyl-D-galactosamine; UDP-N-acetyl-D-mannosamine; CDP-4-dehydro-6-deoxy-D-glucose; GDP-4-dehydro-6-deoxy-D-mannose; UDP-apiose; Chitobiose; CDP-abequose; UDP-L-rhamnose; GDP-L-galactose; 1,4-beta-D-Xylan; Arabinan; N-Acetylmuramate; GDP-6-deoxy-D-talose; L-Fucose 1-phosphate; GDP-6-deoxy-D-mannose; N-Glycoloyl-neuraminate; CDP-3,6-dideoxy-D-glucose; CDP-3,6-dideoxy-D-mannose; CMP-N-glycoloylneuraminate; UDP-alpha-D-galactofuranose; beta-L-Arabinose 1-phosphate; 1-Phospho-alpha-D-galacturonate; UDP-4-dehydro-6-deoxy-D-glucose; N-Acetyl-D-mannosamine 6-phosphate; CDP-4-dehydro-3,6-dideoxy-D-glucose; N-Acetyl-alpha-D-glucosamine 1-phosphate; UDP-N-acetyl-2-amino-2-deoxy-D-glucuronate; UDP-2-acetamido-4-dehydro-2,6-dideoxyglucose; UDP-2-acetamido-4-amino-2,4,6-trideoxy-alpha-D-glucose; UDP-N-acetyl-3-(1-carboxyvinyl)-D-glucosamine; D-Glucuronate 1-phosphate; D-Glucosaminide; alpha-D-Glucosamine 1-phosphate; UDP-N-acetyl-D-mannosaminouronate; N-Acetylneuraminate 9-phosphate; D-Galactosamine 6-phosphate; UDP-6-sulfoquinovose; UDP-N-acetyl-D-galactosaminuronic acid; GDP-L-gulose; UDP-L-Ara4N; UDP-L-Ara4FN; UDP-L-Ara4O; Undecaprenyl phosphate alpha-L-Ara4FN; Undecaprenyl phosphate alpha-L-Ara4N; alpha-D-Arabinopyranose 1-phosphate; N-Acetylmuramic acid 6-phosphate; GDP-D-arabinopyranose; CDP-4-dehydro-3,6-dideoxy-D-glucose epimer; CDP-ascarylose; UDP-4-keto-rhamnose; N-Acetyl-alpha-D-galactosamine 1-phosphate; UDP-L-arabinofuranose; UDP-2,3-diacetamido-2,3-dideoxy-alpha-D-glucuronate; UDP-2,3-diacetamido-2,3-dideoxy-alpha-D-mannuronate; 1,6-Anhydro-N-acetyl-beta-muramate; UDP-2-acetamido-2,6-dideoxy-beta-L-arabino-hexos-4-ulose; UDP-4-amino-4,6-dideoxy-N-acetyl-beta-L-altrosamine; UDP-2,4-bis(acetamido)-2,4,6-trideoxy-beta-L-altropyranose; 2,4-Bis(acetamido)-2,4,6-trideoxy-beta-L-altropyranose; Pseudaminic acid; CMP-pseudaminic acid; UDP-N,N'-diacetylbacillosamine; UDP-2-acetamido-3-amino-2,3-dideoxy-alpha-D-glucuronate; UDP-2-acetamido-2-deoxy-alpha-D-ribo-hex-3-uluronate; N,N'-Diacetyllegionaminate; CMP-N,N'-diacetyllegionaminate; 2,4-Diacetamido-2,4,6-trideoxy-D-mannopyranose; GDP-4-amino-4,6-dideoxy-alpha-D-mannose; GDP-4-acetamido-4,6-dideoxy-alpha-D-mannose; 3-Deoxy-D-glycero-D-galacto-non-2-ulopyranosonate; N-Acetylmuramic acid alpha-1-phosphate; 3-Deoxy-D-glycero-D-galacto-non-2-ulopyranosonate 9-phosphate; CMP-3-deoxy-D-glycero-D-galacto-non-2-ulopyranosonate; alpha-D-Galactosamine 1-phosphate

This pathway is Amino sugar and nucleotide sugar metabolism - Lactiplantibacillus plantarum WCFS1.
KEGG pathway lpl00520
Class: Metabolism > Carbohydrate metabolism

[Modules complete in this genome]
- UDP-Glc biosynthesis, Glc => UDP-Glc (M00549)
- UDP-Gal biosynthesis, Gal => UDP-Gal (M00554)
- UDP-GlcNAc biosynthesis, prokaryotes, Fru-6P => UDP-GlcNAc (M00909)
- UDP-MurNAc biosynthesis, Fru-6P => UDP-MurNAc (M00995)
- UDP-Galf biosynthesis, UDP-Glc => UDP-Galf (M01004)

[Related pathways]
- Glycolysis / Gluconeogenesis; Pentose and glucuronate interconversions; Fructose and mannose metabolism; Galactose metabolism; Ascorbate and aldarate metabolism; Starch and sucrose metabolism; Polyketide sugar unit biosynthesis; Acarbose and validamycin biosynthesis; Peptidoglycan biosynthesis
